Lactobacillus plantarum AY01 (Tjmoutinho/Lactobacillus): Nicotinate and nicotinamide metabolism
Organism: Lactiplantibacillus plantarum AY01
8 reactions and 9 genes.
The model file names no subsystems; reactions are grouped by the subsystem or pathway that their identifiers have in BiGG, VMH, KEGG or MetaCyc, so a group may be only a fragment of its pathway.

- H2O + Nicotinamide => NH3 + Niacin in the cytosol. Nicotinamide amidohydrolase (EC 3.5.1.19, 3.5.1.4), encoded by 1358413_._3_._peg_._3135.
- PPi + Nicotinate ribonucleotide <=> PRPP + Niacin in the cytosol. Nicotinate D-ribonucleotide:diphosphate phosphoribosyltransferase (EC 2.4.2.11), encoded by 1358413_._3_._peg_._1163 or 1358413_._3_._peg_._1217.
- H+ + PRPP + Quinolinate => CO2 + PPi + Nicotinate ribonucleotide in the cytosol. Nicotinate-nucleotide:pyrophosphate phosphoribosyltransferase (carboxylating) (EC 2.4.2.19), encoded by 1358413_._3_._peg_._878.
- ATP + Nicotinate ribonucleotide <=> PPi + Deamido-NAD in the cytosol. ATP:nicotinamide-nucleotide adenylyltransferase (EC 2.7.7.1, 2.7.7.18), encoded by 1358413_._3_._peg_._2004 or 1358413_._3_._peg_._2004.
- ATP + NH3 + Deamido-NAD => NAD + PPi + AMP + 2 H+ in the cytosol. deamido-NAD+:ammonia ligase (AMP-forming) (EC 6.3.1.5, 6.3.5.1), encoded by 1358413_._3_._peg_._1216.
- ATP + N-Ribosylnicotinamide <=> ADP + H+ + Nicotinamide ribonucleotide in the cytosol. ATP:N-ribosylnicotinamide 5'-phosphotransferase (EC 2.7.1.22), encoded by 1358413_._3_._peg_._1037 or 1358413_._3_._peg_._320.
- ATP + Nicotinamide ribonucleotide <=> NAD + PPi in the cytosol. ATP:nicotinamide-nucleotide adenylyltransferase (EC 2.7.7.1, 2.7.7.18), encoded by 1358413_._3_._peg_._2004.
- ATP + NAD <=> NADP + ADP + H+ in the cytosol. ATP:NAD+ 2'-phosphotransferase (EC 2.7.1.23), encoded by 1358413_._3_._peg_._2467.

Genes: 1358413_._3_._peg_._878, 1358413_._3_._peg_._3135, 1358413_._3_._peg_._2004, 1358413_._3_._peg_._1163, 1358413_._3_._peg_._1217, 1358413_._3_._peg_._1037, 1358413_._3_._peg_._320, 1358413_._3_._peg_._2467, 1358413_._3_._peg_._1216